Pathway: Sulfur relay system - Amycolatopsis sp. BJA-103
KEGG pathway amyb04122
Organism: Amycolatopsis sp. BJA-103 (Prokaryotes > Bacteria > Actinomycetota > Amycolatopsis)
Projected from a reference pathway through KEGG orthologs, so not all of it need apply to this organism.
Class: Genetic Information Processing > Folding, sorting and degradation

[Interactions and regulation (reference wiring, genes placed by orthology)]
BKN51_24820 [iscS] activates BKN51_04530 [TST]/BKN51_32085 [TST].
BKN51_25920 [moaD]/BKN51_29890 [moaD]/BKN51_30575 [moaD] binds BKN51_39620 [moeZR].
BKN51_25920 [moaD]/BKN51_29890 [moaD]/BKN51_30575 [moaD] activates BKN51_29905 [MOCS2B].
BKN51_24820 [iscS] activates BKN51_39620 [moeZR].

[Genes]
BKN51_24820: cysteine desulfurase NifS [K04487; EC 2.8.1.7]
BKN51_04530: sulfurtransferase [K01011; EC 2.8.1.1, 2.8.1.2]
BKN51_32085: sulfurtransferase [K01011; EC 2.8.1.1, 2.8.1.2]
BKN51_24815: tRNA 2-thiouridine(34) synthase MnmA [K00566; EC 2.8.1.13]
BKN51_29905: molybdenum cofactor biosynthesis protein MoaE [K03635; EC 2.8.1.12]
BKN51_29885: cyclic pyranopterin phosphate synthase [K03639; EC 4.1.99.22]
BKN51_25920: molybdopterin synthase sulfur carrier subunit [K03636]
BKN51_29890: molybdopterin synthase sulfur carrier subunit [K03636]
BKN51_30575: molybdopterin synthase sulfur carrier subunit [K03636]
BKN51_39620: adenylyltransferase/sulfurtransferase MoeZ [K21147; EC 2.7.7.80, 2.7.7.-, 2.8.1.11, 2.8.1.-]
BKN51_29915: molybdenum cofactor biosynthesis protein C [K03637; EC 4.6.1.17]
BKN51_30220: thiamine biosynthesis protein ThiS [K03154]
cysM (BKN51_25915): cysteine synthase B [K21148; EC 2.5.1.113]
BKN51_25925: peptidase [K21140; EC 3.13.1.6]
